output_orthofinder_from_sf301 (PaulineGHG/aucomana): superpathway of 5-aminoimidazole ribonucleotide biosynthesis
Organism: an organism or community that the file does not name
4 reactions and 4 genes.

1. phosphoribosylglycinamide synthetase, GAR synthetase
   glycine + 5-phospho-β-D-ribosylamine + ATP -> H+ + ADP + phosphate + N1-(5-phospho-β-D-ribosyl)glycinamide  (cytosol)
   Genes: c4963

2. phosphoribosylaminoimidazole synthetase, AIR synthetase
   ATP + 2-(formamido)-N1-(5-phospho-β-D-ribosyl)acetamidine -> H+ + ADP + phosphate + 5-amino-1-(5-phospho-β-D-ribosyl)imidazole  (cytosol)
   Genes: c3017

3. phosphoribosylformyl-glycineamide synthetase, FGAM synthetase
   ATP + L-glutamine + N2-formyl-N1-(5-phospho-β-D-ribosyl)glycinamide + H2O -> H+ + L-glutamate + ADP + phosphate + 2-(formamido)-N1-(5-phospho-β-D-ribosyl)acetamidine  (cytosol)
   Genes: c3080

4. amidophosphoribosyltransferase, PRPP amidotransferase
   5-phospho-β-D-ribosylamine + L-glutamate + diphosphate <-> 5-phospho-α-D-ribose 1-diphosphate + L-glutamine + H2O  (cytosol)
   Genes: c2856

Genes: c3017, c3080, c4963, c2856